RA6 (SystemsBioinformatics/pub-data): genome-scale metabolic model of Pseudomonas putida KT2440
File RA6.mat in the GitHub repository SystemsBioinformatics/pub-data.
Automatically generated from KEGG database

The model has 1498 reactions, 1624 metabolites and 1314 genes. Metabolites by compartment: system 1624.

Subsystems (reactions, genes):
- Reactions with no subsystem: 122, 271
- Purine metabolism: 81, 67
- Porphyrin and chlorophyll metabolism: 51, 50
- Pyrimidine metabolism: 51, 41
- Arginine and proline metabolism: 46, 78
- Fatty acid biosynthesis: 40, 54
- Glycine, serine and threonine metabolism: 37, 87
- Valine, leucine and isoleucine degradation: 32, 56
- Cysteine and methionine metabolism: 31, 42
- Pentose phosphate pathway: 29, 59
- Phenylalanine metabolism: 28, 70
- Benzoate degradation: 26, 77
- Glycolysis / Gluconeogenesis: 25, 63
- Folate biosynthesis: 24, 23
- Phenylalanine, tyrosine and tryptophan biosynthesis: 22, 30
- Aminoacyl-tRNA biosynthesis: 22, 25
- Nicotinate and nicotinamide metabolism: 21, 30
- Arginine biosynthesis: 21, 40
- Propanoate metabolism: 21, 40
- Lipopolysaccharide biosynthesis: 20, 19
- Pyruvate metabolism: 19, 28
- Histidine metabolism: 19, 28
- Glyoxylate and dicarboxylate metabolism: 18, 60
- Amino sugar and nucleotide sugar metabolism: 18, 15
- Fatty acid elongation: 18, 17
- Chlorocyclohexane and chlorobenzene degradation: 18, 6
- Valine, leucine and isoleucine biosynthesis: 17, 12
- Thiamine metabolism: 17, 17
- Ubiquinone and other terpenoid-quinone biosynthesis: 17, 22
- Tyrosine metabolism: 17, 33
- Fructose and mannose metabolism: 17, 21
- Pantothenate and CoA biosynthesis: 15, 16
- Vitamin B6 metabolism: 15, 12
- Fatty acid degradation: 15, 33
- Citrate cycle (TCA cycle): 15, 26
- Alanine, aspartate and glutamate metabolism: 14, 31
- Tryptophan metabolism: 14, 20
- Glycerophospholipid metabolism: 14, 16
- One carbon pool by folate: 14, 12
- Biotin metabolism: 14, 44
- Xylene degradation: 14, 12
- Fluorobenzoate degradation: 14, 9
- Methane metabolism: 13, 18
- Terpenoid backbone biosynthesis: 13, 9
- Riboflavin metabolism: 12, 13
- Lysine biosynthesis: 12, 29
- Sulfur metabolism: 12, 31
- Glycerolipid metabolism: 12, 25
- Toluene degradation: 12, 11
- Aminobenzoate degradation: 12, 17
- Ascorbate and aldarate metabolism: 11, 18
- Lysine degradation: 11, 24
- Steroid hormone biosynthesis: 11, 22
- Starch and sucrose metabolism: 10, 11
- Chloroalkane and chloroalkene degradation: 10, 28
- Steroid degradation: 10, 25
- Cyanoamino acid metabolism: 10, 7
- Nitrogen metabolism: 9, 14
- Glutathione metabolism: 9, 9
- Butanoate metabolism: 9, 30
- Limonene and pinene degradation: 9, 10
- Drug metabolism - other enzymes: 9, 6
- beta-Alanine metabolism: 8, 31
- Selenocompound metabolism: 8, 11
- Monoterpenoid biosynthesis: 7, 2
- Phenylpropanoid biosynthesis: 7, 3
- Geraniol degradation: 7, 20
- Glucosinolate biosynthesis: 7, 2
- Pentose and glucuronate interconversions: 6, 28
- Streptomycin biosynthesis: 6, 10
- Peptidoglycan biosynthesis: 6, 5
- Naphthalene degradation: 6, 18
- Drug metabolism - cytochrome P450: 6, 15
- Phosphonate and phosphinate metabolism: 5, 48
- D-Glutamine and D-glutamate metabolism: 4, 5
- Biosynthesis of unsaturated fatty acids: 4, 31
- Isoquinoline alkaloid biosynthesis: 4, 1
- Caprolactam degradation: 4, 11
- Monobactam biosynthesis: 4, 5
- Lipoic acid metabolism: 4, 2
- Nitrotoluene degradation: 4, 11
- Biosynthesis of type II polyketide products: 4, 2
- Taurine and hypotaurine metabolism: 3, 6
- Galactose metabolism: 3, 7
- D-Alanine metabolism: 3, 7
- Carbon fixation in photosynthetic organisms: 3, 3
- Inositol phosphate metabolism: 3, 3
- Biosynthesis of siderophore group nonribosomal peptides: 3, 11
- Penicillin and cephalosporin biosynthesis: 3, 3
- Styrene degradation: 3, 6
- Glycosaminoglycan degradation: 3, 1
- alpha-Linolenic acid metabolism: 3, 5
- Biosynthesis of type II polyketide backbone: 3, 1
- Synthesis and degradation of ketone bodies: 2, 4
- Atrazine degradation: 2, 1
- Primary bile acid biosynthesis: 2, 1
- Carbon fixation pathways in prokaryotes: 2, 2
- 2-Oxocarboxylic acid metabolism: 2, 3
- Biosynthesis of enediyne antibiotics: 2, 5
- Biosynthesis of antibiotics: 2, 22
- Microbial metabolism in diverse environments: 1, 4
- Dioxin degradation: 1, 1
- Phenazine biosynthesis: 1, 3
- Zeatin biosynthesis: 1, 1
- Biosynthesis of amino acids: 1, 1
- Carbon metabolism: 1, 3
- Retinol metabolism: 1, 13
- C5-Branched dibasic acid metabolism: 1, 2
- Furfural degradation: 1, 1
- Sphingolipid metabolism: 1, 2
- Ethylbenzene degradation: 1, 5
- Polycyclic aromatic hydrocarbon degradation: 1, 1
- Glycosphingolipid biosynthesis - globo and isoglobo series: 1, 1
- Biosynthesis of ansamycins: 1, 1
- Tetracycline biosynthesis: 1, 1
- Metabolism of xenobiotics by cytochrome P450: 1, 13
- Insect hormone biosynthesis: 1, 7
- Biosynthesis of secondary metabolites: 1, 8
- Betalain biosynthesis: 1, 1
- Polyketide sugar unit biosynthesis: 1, 1
- D-Arginine and D-ornithine metabolism: 1, 1